One subsystem of AGORA2 Staphylococcus aureus A9765, a genome-scale metabolic model of Staphylococcus aureus A9765, version 2.01: 7 reactions and 5 genes.

reaction | equation | compartment | EC | gene rule | PMID
geranylgeranyltranstransferase | 2-trans,6-trans,10-trans-geranylgeranyl diphosphate(3-) + Isopentenyl diphosphate → all-trans-Pentaprenyl diphosphate + Diphosphate | cytosol | 2.5.1.81 | SAPG_RS08955 or SAPG_RS08965 | -
trans-pentaprenyltranstransferase | Isopentenyl diphosphate + all-trans-Pentaprenyl diphosphate → all-trans-Hexaprenyl diphosphate + Diphosphate | cytosol | 2.5.1.90 | SAPG_RS08955 or SAPG_RS08965 | -
trans-hexaprenyltranstransferase | all-trans-Hexaprenyl diphosphate + Isopentenyl diphosphate → all-trans-Heptaprenyl diphosphate + Diphosphate | cytosol | 2.5.1.30 | SAPG_RS08965 and SAPG_RS08955 | -
all-trans-Heptaprenyltransferase | all-trans-Heptaprenyl diphosphate + Isopentenyl diphosphate → all-trans-Octaprenyl diphosphate + Diphosphate | cytosol | 2.5.1.90 | - | -
2-C-methyl-D-erythritol 4-phosphate cytidylyltransferase | 2-C-methyl-D-erythritol 4-phosphate + CTP + proton → 4-(cytidine 5-diphospho)-2-C-methyl-D-erythritol + Diphosphate | cytosol | 2.7.7.60 | SAPG_RS16635 or SAPG_RS16655 | -
4-(cytidine 5-diphospho)-2-C-methyl-D-erythritol kinase | 4-(cytidine 5-diphospho)-2-C-methyl-D-erythritol + ATP → 2-phospho-4-(cytidine 5-diphospho)-2-C-methyl-D-erythritol + ADP + proton | cytosol | 2.7.1.148 | SAPG_RS16235 | -
prenyl transferase | Farnesyl diphosphate + 4 Isopentenyl diphosphate → all-trans-Heptaprenyl diphosphate + 4 Diphosphate | cytosol | 2.5.1.30 | - | -

Genes: SAPG_RS16235, SAPG_RS08955, SAPG_RS08965, SAPG_RS16635, SAPG_RS16655

Subsystem: Terpenoid backbone biosynthesis